Thiamine metabolism in Dorea sp. CAG:105
Subsystem of 1262872.0 (lanl/friendlyNets), a genome-scale metabolic model of Dorea sp. CAG:105. It holds 10 reactions and 8 genes.
The model file names no subsystems; reactions are grouped by the subsystem or pathway that their identifiers have in BiGG, VMH, KEGG or MetaCyc, so a group may be only a fragment of its pathway.

- Toxopyrimidine + ATP -> 4-Amino-5-phosphomethyl-2-methylpyrimidine + ADP + H+ in the cytosol. ATP:4-amino-5-hydroxymethyl-2-methylpyrimidine 5-phosphotransferase (EC 2.7.1.49), encoded by CCX73900.1.
- ATP + H+ + 4-Amino-5-phosphomethyl-2-methylpyrimidine -> ADP + 4-Amino-2-methyl-5-diphosphomethylpyrimidine in the cytosol. ATP:4-amino-2-methyl-5-phosphomethylpyrimidine phosphotransferase (EC 2.7.4.7), encoded by CCX73900.1.
- 4-Methyl-5--2-phosphoethyl-thiazole + 4-Amino-2-methyl-5-diphosphomethylpyrimidine -> Thiamine phosphate + PPi in the cytosol. 2-methyl-4-amino-5-hydroxymethylpyrimidine-diphosphate:4-methyl-5-(2-phosphoethyl)-thiazole 2-methyl-4-aminopyridine-5-methenyltransferase (EC 2.5.1.3), encoded by CCX73903.1.
- ATP + H+ + Thiamine phosphate -> ADP + TPP in the cytosol. ATP:thiamin-phosphate phosphotransferase (EC 2.7.4.16), encoded by CCX75787.1.
- 2 H+ + 4-Amino-2-methyl-5-diphosphomethylpyrimidine + 2-(2-Carboxy-4-methylthiazol-5-yl)ethyl phosphate -> CO2 + PPi + Thiamine phosphate in the cytosol. thiamine-phosphate diphosphorylase (EC 2.5.1.3), encoded by CCX73903.1.
- S-Adenosyl-L-methionine + AIR <-> CO + Formate + L-Methionine + H+ + 4-Amino-5-phosphomethyl-2-methylpyrimidine + 5'-Deoxyadenosine in the cytosol. thiC (gene name) (EC 4.1.99.17), encoded by CCX74632.1.
- Thiamin + ATP -> TPP + AMP + H+ in the cytosol. ATP:thiamine diphosphotransferase (EC 2.7.6.2), encoded by CCX74908.1.
- Pyruvate + H+ + Glyceraldehyde3-phosphate -> CO2 + 1-deoxy-D-xylulose5-phosphate in the cytosol. 1-Deoxy-D-xylulose-5-phosphate pyruvate-lyase (carboxylating) (EC 2.2.1.7), encoded by CCX75507.1.
- 4-Methyl-5--2-hydroxyethyl-thiazole + ATP -> ADP + H+ + 4-Methyl-5--2-phosphoethyl-thiazole in the cytosol. ATP:4-methyl-5-(2-hydroxyethyl)-thiazole 2-phosphotransferase (EC 2.7.1.50), encoded by CCX73904.1.
- (2R,5Z)-4-methyl-5-[2-(phosphonatooxy)ethylidene]-2,5-dihydro-1,3-thiazole-2-carboxylate -> 2-(2-Carboxy-4-methylthiazol-5-yl)ethyl phosphate in the cytosol. 2-(2-carboxy-4-methylthiazol-5-yl)ethyl phosphate isomerase (EC 5.3.99.10), encoded by CCX74441.1.